One subsystem of KBase model GCF_000024725.1, a genome-scale metabolic model of Nitrosococcus halophilus Nc 4: 10 reactions and 11 genes.
The model file names no subsystems; reactions are grouped by the subsystem or pathway that their identifiers have in BiGG, VMH, KEGG or MetaCyc, so a group may be only a fragment of its pathway.

- H2O + Maltose -> 2 D-Glucose in the cytosol. maltose glucohydrolase (EC 3.2.1.20), encoded by NHAL_RS01995 and NHAL_RS10350. KEGG R06084.
- Maltose + Maltotetraose <-> D-Glucose + Maltopentaose in the cytosol. Amylomaltase (maltotetraose) (EC 2.4.1.25, 2.4.1.8, 3.2.1.20), encoded by NHAL_RS05410.
- Maltose + Maltopentaose <-> D-Glucose + Maltohexaose in the cytosol. Amylomaltase (maltopentaose) (EC 2.4.1.25, 2.4.1.8, 3.2.1.20), encoded by NHAL_RS05410.
- Maltose + Amylotriose <-> D-Glucose + Maltotetraose in the cytosol. Amylomaltase (maltotriose) (EC 2.4.1.25, 2.4.1.8, 3.2.1.20), encoded by NHAL_RS05410.
- Maltose <-> TRHL in the cytosol. Maltose alpha-D-glucosylmutase (EC 5.4.99.16), encoded by NHAL_RS15040 and NHAL_RS08235 and NHAL_RS12145. KEGG R06218.
- H2O + CELB -> 2 beta-D-Glucose in the cytosol. cellobiose glucohydrolase (EC 3.2.1.21), encoded by NHAL_RS15855. KEGG R06092.
- H2O + Trehalose 6-phosphate -> Phosphate + TRHL in the cytosol. Trehalose-6-phosphate phosphohydrolase (EC 3.1.3.12), encoded by NHAL_RS15450. KEGG R06228.
- H2O + CELB -> 2 D-Glucose in the cytosol. cellobiose glucohydrolase (EC 3.2.1.21, 3.2.1.74), encoded by NHAL_RS15855. KEGG R06104.
- Phosphate + Sucrose <-> D-Fructose + Glucose-1-phosphate in the cytosol. sucrose:phosphate alpha-D-glucosyltransferase (EC 2.4.1.7), encoded by NHAL_RS17140. KEGG R06034.
- ATP + Glucose-1-phosphate <-> PPi + ADPglucose in the cytosol. ATP:alpha-D-glucose-1-phosphate adenylyltransferase (EC 2.7.7.27), encoded by NHAL_RS07295 and NHAL_RS05405. KEGG R00948.

Genes: NHAL_RS01995, NHAL_RS10350, NHAL_RS05410, NHAL_RS15040, NHAL_RS08235, NHAL_RS12145, NHAL_RS07295, NHAL_RS05405, NHAL_RS15855, NHAL_RS15450, NHAL_RS17140

Subsystem: Starch and sucrose metabolism